Pathway: Glycerolipid metabolism - Geobacillus sp. Y4.1MC1
KEGG pathway gmc00561
Organism: Geobacillus sp. Y4.1MC1 (Prokaryotes > Bacteria > Bacilli > Geobacillus)
Derived from the reference map by orthology, which does not show that the pathway is active here.
Only part of this genome's gene assignments is listed here.
Class: Metabolism > Lipid metabolism

[Reactions]
* 1-Acyl-sn-glycerol 3-phosphate => Phosphatidate. Phosphatidate + CoA <=> 1-Acyl-sn-glycerol 3-phosphate + Acyl-CoA (R02241, EC 2.3.1.51). Catalysed by 1-acyl-sn-glycerol-3-phosphate acyltransferase: GY4MC1_1329.
* Glycerol => sn-Glycerol 3-phosphate. ATP + Glycerol <=> ADP + sn-Glycerol 3-phosphate (R00847, EC 2.7.1.30). Catalysed by glycerol kinase: GY4MC1_2498.
* Acyl phosphate + sn-Glycerol 3-phosphate => 1-Acyl-sn-glycerol 3-phosphate. Acyl phosphate + sn-Glycerol 3-phosphate <=> 1-Acyl-sn-glycerol 3-phosphate + Orthophosphate (R12241, EC 2.3.1.275). Catalysed by acyl phosphate:glycerol-3-phosphate acyltransferase: GY4MC1_2032.
* 1,2-Diacyl-sn-glycerol => Phosphatidate. ATP + 1,2-Diacyl-sn-glycerol <=> ADP + Phosphatidate (R02240, EC 2.7.1.107). Catalysed by diacylglycerol kinase (ATP): GY4MC1_3420.
* 1,2-Diacyl-sn-glycerol => 3-D-Glucosyl-1,2-diacylglycerol. UDP-glucose + 1,2-Diacyl-sn-glycerol <=> UDP + 3-D-Glucosyl-1,2-diacylglycerol (R02689, EC 2.4.1.315). Catalysed by processive 1,2-diacylglycerol beta-glucosyltransferase: GY4MC1_2153, GY4MC1_3597.
* 3-D-Glucosyl-1,2-diacylglycerol => Diglucosyldiacylglycerol. 3-D-Glucosyl-1,2-diacylglycerol + UDP-glucose <=> Diglucosyldiacylglycerol + UDP (R04377, EC 2.4.1.315). Catalysed by processive 1,2-diacylglycerol beta-glucosyltransferase: GY4MC1_2153, GY4MC1_3597.
* Diglucosyldiacylglycerol => Glycerophosphoglycoglycerolipid. Phosphatidylglycerol + Diglucosyldiacylglycerol <=> 1,2-Diacyl-sn-glycerol + Glycerophosphoglycoglycerolipid (R05081, EC 2.7.8.20). Catalysed by lipoteichoic acid synthase: GY4MC1_0199.
* Digalactosyl-diacylglycerol => 1,2-Diacyl-3-beta-D-galactosyl-sn-glycerol. Digalactosyl-diacylglycerol + H2O <=> 1,2-Diacyl-3-beta-D-galactosyl-sn-glycerol + D-Galactose (R04470, EC 3.2.1.22). Catalysed by alpha-galactosidase: GY4MC1_1408.
* alpha-Kojibiosyldiacylglycerol => Glycerophosphoglycoglycerolipid. Phosphatidylglycerol + alpha-Kojibiosyldiacylglycerol <=> 1,2-Diacyl-sn-glycerol + Glycerophosphoglycoglycerolipid (R10849, EC 2.7.8.20). Catalysed by lipoteichoic acid synthase: GY4MC1_0199.
* Glycerol <=> Glycerone. Glycerol + NAD+ <=> Glycerone + NADH + H+ (R01034, EC 1.1.1.6). Catalysed by glycerol dehydrogenase: GY4MC1_2951.
* Glycerone => Glycerone phosphate. Phosphoenolpyruvate + Glycerone <=> Pyruvate + Glycerone phosphate (R01012, EC 2.7.1.121). Catalysed by phosphoenolpyruvate---glycerone phosphotransferase subunit DhaK: GY4MC1_2541; phosphoenolpyruvate---glycerone phosphotransferase subunit DhaL: GY4MC1_2540.
* D-Glyceraldehyde <=> D-Glycerate. D-Glyceraldehyde + NAD+ + H2O <=> D-Glycerate + NADH + H+ (R01752, EC 1.2.1.3). Catalysed by aldehyde dehydrogenase (NAD+): GY4MC1_1491, GY4MC1_2949.
* D-Glycerate => 2-Phospho-D-glycerate. D-Glycerate + ATP <=> 2-Phospho-D-glycerate + ADP (R08572, EC 2.7.1.165). Catalysed by glycerate 2-kinase: GY4MC1_3804.
* Acyl-[acyl-carrier protein] => Acyl phosphate. Acyl-[acyl-carrier protein] + Orthophosphate <=> Acyl phosphate + Acyl-carrier protein (R12240, EC 2.3.1.274). Catalysed by phosphate acyltransferase: GY4MC1_2721.
